Generated by homology with MetaCyc database (JunGeng/Microbiota-D3): oleate biosynthesis IV (anaerobic)
Organism: Streptococcus thermophilus JIM 8232
7 reactions and 3 genes.

- 7Z-hexadec-7-enoyl-ACPs + Malonyl-acyl-carrierprotein- + H+ → 9Z-3-oxo-octadec-9-enoyl-ACPs + Acyl carrier protein + CO2 in the system. (9Z)-3-oxo-octadec-9-enoyl-[acp] synthase (EC 2.3.1.179, 2.3.1.41), encoded by WP_011680782.1. PMID 11566998.
- 9Z-3-oxo-octadec-9-enoyl-ACPs + NADPH + H+ → 3R-9Z-3-hydroxy-octadec-9-enoyl-ACPs + NADP+ in the system. (9Z)-3-oxo-octadec-9-enoyl-[acp] reductase (EC 1.1.1.100), encoded by WP_002949780.1.
- 3Z-dodec-3-enoyl-ACPs + Malonyl-acyl-carrierprotein- + H+ → 5Z-3-oxo-tetradec-5-enoyl-ACPs + Acyl carrier protein + CO2 in the system. (5Z)-3-oxo-tetradec-5-enoyl-[acyl-carrier-protein] synthase (EC 2.3.1.179, 2.3.1.41), encoded by WP_011680782.1. PMID 11566998.
- 5Z-3-oxo-tetradec-5-enoyl-ACPs + NADPH + H+ → 3R-5Z-3-hydroxy-tetradec-5-enoyl-ACPs + NADP+ in the system. (5Z)-3-oxo-tetradec-5-enoyl-[acyl-carrier-protein] reductase (EC 1.1.1.100), encoded by WP_002949780.1.
- 5Z-tetradec-5-enoyl-ACPs + Malonyl-acyl-carrierprotein- + H+ → 7Z-3-oxo-hexadec-7-enoyl-ACPs + Acyl carrier protein + CO2 in the system. (7Z)-3-oxo-hexadec-7-enoyl-[acp] synthase (EC 2.3.1.179, 2.3.1.41), encoded by WP_011680782.1. PMID 11566998.
- 7Z-3-oxo-hexadec-7-enoyl-ACPs + NADPH + H+ → 3R-7Z-3-hydroxy-hexadec-7-enoyl-ACPs + NADP+ in the system. (7Z)-3-oxo-hexadec-7-enoyl-[acp] reductase (EC 1.1.1.100), encoded by WP_002949780.1.
- D-3-Hydroxydodecanoyl-[acp] → (2E)-Dodecenoyl-[acp] + H2O in the system. (3R)-3-hydroxydodecanoyl dehydratase;(R)-3-hydroxydodecanoyl-[acp] dehydratase;(3R)-3-hydroxydodecanoyl-[acyl-carrier protein] dehydratase;(R)3-hydroxydodecanoyl-[acp]-[acyl-carrier protein]hydro-lyase (trans-dodeca-2-enoyl-[acyl-carrier-protein]-forming) (EC 2.3.1.86, 2.3.1.85, 4.2.1.59), encoded by fabZ [WP_002885470.1].

Genes: WP_011680782.1, WP_002949780.1, fabZ